Starch and sucrose metabolism in Salmonella enterica subsp enterica serovar Enteritidis str 77 2659
Subsystem of AGORA2 Salmonella enterica subsp enterica serovar Enteritidis str 77 2659, a genome-scale metabolic model of Salmonella enterica subsp enterica serovar Enteritidis str 77 2659, version 2.01. It holds 21 reactions and 14 genes.

reaction | equation | compartment | EC | gene rule | PMID
AMALT1: Amylomaltase (maltotriose) | Maltose + maltotriose → D-glucose + Maltotetraose | cytosol | 2.4.1.25 | SEEE2659_RS26555 | -
MADGBG: beta-glucosidase (methyl-alpha-D-glucoside) | H2O + alpha-Methyl-D-glucoside ⇌ D-glucose + methanol | cytosol | 3.2.1.21 | SEEE2659_RS42460 | -
MBDGBG: beta-glucosidase | H2O + beta-Methylglucoside ⇌ D-glucose + methanol | cytosol | 3.2.1.21 | SEEE2659_RS42460 | -
AMALT2: Amylomaltase (maltotetraose) | Maltose + Maltotetraose → D-glucose + maltopentaose | cytosol | 2.4.1.25 | SEEE2659_RS26555 | -
AMALT3: Amylomaltase (maltopentaose) | Maltose + maltopentaose → D-glucose + Maltohexaose | cytosol | 2.4.1.25 | SEEE2659_RS26555 | -
AMALT4: Amylomaltase (maltohexaose) | Maltose + Maltohexaose → D-glucose + maltoheptaose | cytosol | 2.4.1.25 | SEEE2659_RS26555 | -
MLTP3: Maltodextrin phosphorylase (maltoheptaose) | maltoheptaose + phosphate ⇌ D-Glucose 1-phosphate + Maltohexaose | cytosol | 2.4.1.1 | SEEE2659_RS26560 | -
G1PCT: Glucose-1-phosphate cytidylyltransferase (EC 2.7.7.33) | CTP + D-Glucose 1-phosphate + H+ ⇌ CDPglucose + Diphosphate | cytosol | 2.7.7.33 | SEEE2659_RS38390 | -
MLTP1: Maltodextrin phosphorylase (maltopentaose) | maltopentaose + phosphate ⇌ D-Glucose 1-phosphate + Maltotetraose | cytosol | 2.4.1.1 | SEEE2659_RS26560 | -
MLTP2: Maltodextrin phosphorylase (maltohexaose) | Maltohexaose + phosphate ⇌ D-Glucose 1-phosphate + maltopentaose | cytosol | 2.4.1.1 | SEEE2659_RS26560 | -
BGLA: 1,4-beta-D-Glucan glucohydrolase | cellobiose + H2O → 2 D-glucose | cytosol | 3.2.1.21 | SEEE2659_RS42460 | -
GLCS1: glycogen synthase (ADPGlc) | ADP alpha-D-glucoside(2-) → ADP + Glycogen + H+ | cytosol | 2.4.1.21 | SEEE2659_RS26660 | -
GLCP: glycogen phosphorylase | Glycogen + phosphate → D-Glucose 1-phosphate | cytosol | - | SEEE2659_RS26560 or SEEE2659_RS26655 | -
MALT: Alpha-Glucosidase | H2O + Maltose → 2 D-glucose | cytosol | 3.2.1.20 | SEEE2659_RS45180 | -
MALT6PH: maltose-6-phosphate hydrolase | H2O + Maltose 6-phosphate → D-Glucose 6-phosphate + D-glucose | cytosol | 3.2.1.122 | - | -
TRE6PS: alpha,alpha-trehalose-phosphate synthase (UDP-forming) | D-Glucose 6-phosphate + UDPglucose → H+ + alpha,alpha-Trehalose 6-phosphate + UDP | cytosol | 2.4.1.15 | SEEE2659_RS31435 | -
TRE6PH: trehalose-6-phosphate hydrolase | H2O + alpha,alpha-Trehalose 6-phosphate → D-Glucose 6-phosphate + D-glucose | cytosol | 3.2.1.93 | SEEE2659_RS29245 | -
TRE6PP: trehalose-phosphatase | H2O + alpha,alpha-Trehalose 6-phosphate → phosphate + Trehalose | cytosol | 3.1.3.12 | SEEE2659_RS31430 | -
TREH: Alpha, Alpha-Trehalase | H2O + Trehalose → 2 D-glucose | cytosol | 3.2.1.28 | SEEE2659_RS32180 or SEEE2659_RS26990 | -
MALTATr: maltose O-acetyltransferase | Acetyl-CoA + Maltose ⇌ Acetyl-maltose + CoA | cytosol | 2.3.1.79 | SEEE2659_RS44835 | -
UDPGP: UDPglucose Pyrophosphohydrolase | H2O + UDPglucose → D-Glucose 1-phosphate + 2 H+ + UMP | cytosol | 3.6.1.45, 3.6.1.8, 3.6.1.9 | SEEE2659_RS44730 | -

Genes: SEEE2659_RS26555, SEEE2659_RS42460, SEEE2659_RS38390, SEEE2659_RS26560, SEEE2659_RS26655, SEEE2659_RS26660, SEEE2659_RS45180, SEEE2659_RS44835, SEEE2659_RS29245, SEEE2659_RS31430, SEEE2659_RS31435, SEEE2659_RS32180, SEEE2659_RS26990, SEEE2659_RS44730